One subsystem of AGORA2 Blautia torques ERR2221189, a genome-scale metabolic model of Blautia torques ERR2221189, version 2.01: 9 reactions and 9 genes.

reaction | equation | compartment | EC | gene rule | PMID
3,4-Dihydroxy-2-butanone-4-phosphate synthase | D-ribulose 5-phosphate(2-) -> 3,4-dihydroxy-2-butanone 4-phosphate + Formate + H+ | cytosol | 4.1.99.12 | ERR2221189.contigs.RAST.CDS.579 and ERR2221189.contigs.RAST.CDS.579 | -
riboflavin synthase | 4-(1-D-Ribitylamino)-5-aminouracil + 3,4-dihydroxy-2-butanone 4-phosphate -> 6,7-Dimethyl-8-(1-D-ribityl)lumazine + 2 H2O + phosphate | cytosol | 2.5.1.9 | ERR2221189.contigs.RAST.CDS.580 | -
riboflavin synthase | 2 6,7-Dimethyl-8-(1-D-ribityl)lumazine -> 4-(1-D-Ribitylamino)-5-aminouracil + Riboflavin | cytosol | 2.5.1.9 | ERR2221189.contigs.RAST.CDS.578 | -
Riboflavin Kinase | ATP + Riboflavin -> ADP + FMN + H+ | cytosol | 2.7.1.26 | ERR2221189.contigs.RAST.CDS.729 and ERR2221189.contigs.RAST.CDS.729 | -
FMN Adenylyltransferase | ATP + FMN + H+ -> FAD + Diphosphate | cytosol | 2.7.7.2 | ERR2221189.contigs.RAST.CDS.729 and ERR2221189.contigs.RAST.CDS.729 | -
GTP cyclohydrolase II | GTP + 3 H2O -> 2,5-Diamino-6-hydroxy-4-(5-phosphoribosylamino)-pyrimidine + Formate + 2 H+ + Diphosphate | cytosol | 3.5.4.25 | ERR2221189.contigs.RAST.CDS.579 | -
diaminohydroxyphosphoribosylaminopyrimidine deaminase | 2,5-Diamino-6-hydroxy-4-(5-phosphoribosylamino)-pyrimidine + H2O + H+ -> 5-Amino-6-(5-phosphoribosylamino)uracil + Ammonium | cytosol | 3.5.4.26 | ERR2221189.contigs.RAST.CDS.577 and ERR2221189.contigs.RAST.CDS.577 | -
5-amino-6-(5-phosphoribosylamino)uracil reductase | 5-Amino-6-(5-phosphoribosylamino)uracil + H+ + NADPH -> 5-Amino-6-(5-phosphoribitylamino)uracil + NADP+ | cytosol | 1.1.1.193 | ERR2221189.contigs.RAST.CDS.577 | -
GTP diphosphokinase | ATP + GTP -> AMP + Guanosine 3-diphosphate 5-triphosphate + H+ | cytosol | 2.7.6.5 | ERR2221189.contigs.RAST.CDS.554 or (ERR2221189.contigs.RAST.CDS.1274 or ERR2221189.contigs.RAST.CDS.2219 or ERR2221189.contigs.RAST.CDS.1248) | -

Subsystem: Vitamin B2 metabolism